Cardiolipin Biosynthesis CL(13:0/i-14:0/i-19:0/i-22:0) (SMP0272104)

Organism: Mus musculus
Category: Metabolite Pathway / Metabolic

Description:
Cardiolipin (CL) is an important component of the inner mitochondrial membrane where it constitutes about 20% of the total lipid composition. It is essential for the optimal function of numerous enzymes that are involved in mitochondrial energy metabolism (Wikipedia). Cardiolipin biosynthesis occurs mainly in the mitochondria, but there also exists an alternative synthesis route for CDP-diacylglycerol that takes place in the endoplasmic reticulum. This second route may supplement this pathway. All membrane-localized enzymes are coloured dark green in the image. First, dihydroxyacetone phosphate (or glycerone phosphate) from glycolysis is used by the cytosolic enzyme glycerol-3-phosphate dehydrogenase [NAD(+)] to synthesize sn-glycerol 3-phosphate. Second, the mitochondrial outer membrane enzyme glycerol-3-phosphate acyltransferase esterifies an acyl-group to the sn-1 position of sn-glycerol 3-phosphate to form 1-acyl-sn-glycerol 3-phosphate (lysophosphatidic acid or LPA). Third, the enzyme 1-acyl-sn-glycerol-3-phosphate acyltransferase converts LPA into phosphatidic acid (PA or 1,2-diacyl-sn-glycerol 3-phosphate) by esterifying an acyl-group to the sn-2 position of the glycerol backbone. PA is then transferred to the inner mitochondrial membrane to continue cardiolipin synthesis. Fourth, magnesium-dependent phosphatidate cytidylyltransferase catalyzes the conversion of PA into CDP-diacylglycerol. Fifth, CDP-diacylglycerol--glycerol-3-phosphate 3-phosphatidyltransferase synthesizes phosphatidylglycerophosphate (PGP). Sixth, phosphatidylglycerophosphatase and protein-tyrosine phosphatase dephosphorylates PGP to form phosphatidylglycerol (PG). Last, cardiolipin synthase catalyzes the synthesis of cardiolipin by transferring a phosphatidyl group from a second CDP-diacylglycerol to PG. It requires a divalent metal cation cofactor.

References:
PMID 3027100, PMID 3755721, PMID 3015943, PMID 1721057, PMID 16682971, PMID 16141072